D-Glutamine and D-glutamate metabolism in an organism or community that the file does not name
Subsystem of gimme_output (diCenzo-GC/Tn-Core), a genome-scale metabolic model of an organism or community that the file does not name. It holds 3 reactions and 3 genes.
The model file names no subsystems; reactions are grouped by the subsystem or pathway that their identifiers have in BiGG, VMH, KEGG or MetaCyc, so a group may be only a fragment of its pathway.

- L-Glutamate <-> D-Glutamate in the cytosol. L-Glutamate racemase (EC 5.1.1.3), encoded by smc00483. PROTEIN_ASSOCIATION:murI;KEGG_RID:R00260;PROTEIN_CLASS:5.1.1.3
- ATP + D-Glutamate + UDP-N-acetylmuramoyl-L-alanine -> H+ + ADP + Phosphate + UDP-N-acetylmuramoyl-L-alanyl-D-glutamate in the cytosol. UDP-N-acetylmuramoyl-L-alanine:D-glutamate ligase(ADP-forming) (EC 6.3.2.9), encoded by smc01864. PROTEIN_ASSOCIATION:murD;KEGG_RID:R02783;PROTEIN_CLASS:6.3.2.9
- ATP + L-Alanine + UDP-MurNAc -> H+ + ADP + Phosphate + UDP-N-acetylmuramoyl-L-alanine in the cytosol. UDP-N-acetylmuramate:L-alanine ligase (ADP-forming) (EC 6.3.2.8), encoded by smc01867. PROTEIN_ASSOCIATION:murC;KEGG_RID:R03193;PROTEIN_CLASS:6.3.2.8

Genes: smc00483, smc01867, smc01864